One subsystem of Generated by homology with MetaCyc database (JunGeng/Microbiota-D3), a genome-scale metabolic model of an organism or community that the file does not name: 7 reactions and 12 genes.

1. 2,3-bisphosphoglycerate-independent phosphoglycerate mutase;2,3-bisphosphoglycerate-dependent phosphoglycerate mutase;cofactor-independent phosphoglycerate mutase, EC 5.4.2.12
   2-phospho-D-glycerate <=> 3-phospho-D-glycerate  (system)
   Genes: WP_003498910.1 or WP_003504193.1
   Rhea 15904; KEGG R01518

2. enolase;phosphoglycerate enolase;phosphopyruvate hydratase, EC 4.2.1.11
   2-phospho-D-glycerate <=> phosphoenolpyruvate + H2O  (system)
   Genes: WP_003507735.1
   Rhea 10167; KEGG R00658

3. pyruvate kinase, EC 2.7.1.40
   ADP + phosphoenolpyruvate + H+ => ATP + pyruvate  (system)
   Genes: WP_003498975.1
   Rhea 18157; KEGG R00200

4. transketolase;D-fructose 6-phosphate:D-glyceraldehyde-3-phosphate glycolaldehydetransferase, EC 2.2.1.1
   D-erythrose 4-phosphate + D-xylulose 5-phosphate <=> beta-D-fructofuranose 6-phosphate + D-glyceraldehyde 3-phosphate  (system)
   Genes: WP_003498754.1 or WP_003503291.1 or WP_003504762.1 or WP_003504771.1 or WP_003504937.1
   Rhea 27629; KEGG R01830, R01067

5. transketolase;sedoheptulose-7-phosphate:D-glyceraldehyde-3-phosphate glycoaldehyde transferase, EC 2.2.1.1
   Sedoheptulose7-phosphate + D-glyceraldehyde 3-phosphate <=> ribose-5-phosphate + D-xylulose 5-phosphate  (system)
   Genes: WP_003498754.1 or WP_003503291.1 or WP_003504762.1 or WP_003504771.1 or WP_003504937.1
   Rhea 10511; KEGG R01641

6. ribose-5-phosphate isomerase;ribose-5-phosphate isomerase A;ribose 5-phosphate isomerase, EC 5.3.1.6
   ribose-5-phosphate <=> D-ribulose 5-phosphate  (system)
   Genes: WP_003500449.1
   Rhea 14660; KEGG R01056

7. ribulose-phosphate 3-epimerase;ribulose phosphate 3-epimerase;pentose-5-phosphate 3-epimerase, EC 5.1.3.1
   D-ribulose 5-phosphate <=> D-xylulose 5-phosphate  (system)
   Genes: WP_003501311.1 or WP_003504202.1
   Rhea 13680; KEGG R01529

Subsystem: Rubisco shunt